# Cardiolipin Biosynthesis CL(18:0/18:0/18:0/22:6(4Z,7Z,10Z,13Z,16Z,19Z)) (SMP0093498, PW094519)

Organism: Rattus norvegicus
Category: Metabolite Pathway / Metabolic

## Description
Cardiolipin (CL) is an important component of the inner mitochondrial membrane where it constitutes about 20% of the total lipid composition. It is essential for the optimal function of numerous enzymes that are involved in mitochondrial energy metabolism (Wikipedia). Cardiolipin biosynthesis occurs mainly in the mitochondria, but there also exists an alternative synthesis route for CDP-diacylglycerol that takes place in the endoplasmic reticulum. This second route may supplement this pathway. All membrane-localized enzymes are coloured dark green in the image. First, dihydroxyacetone phosphate (or glycerone phosphate) from glycolysis is used by the cytosolic enzyme glycerol-3-phosphate dehydrogenase [NAD(+)] to synthesize sn-glycerol 3-phosphate. Second, the mitochondrial outer membrane enzyme glycerol-3-phosphate acyltransferase esterifies an acyl-group to the sn-1 position of sn-glycerol 3-phosphate to form 1-acyl-sn-glycerol 3-phosphate (lysophosphatidic acid or LPA). Third, the enzyme 1-acyl-sn-glycerol-3-phosphate acyltransferase converts LPA into phosphatidic acid (PA or 1,2-diacyl-sn-glycerol 3-phosphate) by esterifying an acyl-group to the sn-2 position of the glycerol backbone. PA is then transferred to the inner mitochondrial membrane to continue cardiolipin synthesis. Fourth, magnesium-dependent phosphatidate cytidylyltransferase catalyzes the conversion of PA into CDP-diacylglycerol. Fifth, CDP-diacylglycerol--glycerol-3-phosphate 3-phosphatidyltransferase synthesizes phosphatidylglycerophosphate (PGP). Sixth, phosphatidylglycerophosphatase and protein-tyrosine phosphatase dephosphorylates PGP to form phosphatidylglycerol (PG). Last, cardiolipin synthase catalyzes the synthesis of cardiolipin by transferring a phosphatidyl group from a second CDP-diacylglycerol to PG. It requires a divalent metal cation cofactor.

## Reactions and transport
1. NADH + Dihydroxyacetone phosphate + Hydrogen Ion => NAD + Glycerol 3-phosphate; catalyst: Glycerol-3-phosphate dehydrogenase [NAD(+)], cytoplasmic (Gpd1l)
2. Stearoyl-CoA + Glycerol 3-phosphate => Coenzyme A + LPA(18:0/0:0); catalyst: Glycerol-3-phosphate acyltransferase 2, mitochondrial (Gpat2)
3. Stearoyl-CoA + LPA(18:0/0:0) => Coenzyme A + PA(18:0/18:0); catalyst: 1-acylglycerol-3-phosphate O-acyltransferase 1
4. Transport: PA(18:0/18:0) [Mitochondrial Outer Membrane] => PA(18:0/18:0) [Mitochondrial Inner Membrane]
5. Cytidine triphosphate + PA(18:0/18:0) => Pyrophosphate + CDP-DG(18:0/18:0); catalyst: Phosphatidate cytidylyltransferase (Cds2); EC 2.7.7.41
6. CDP-DG(18:0/18:0) + Glycerol 3-phosphate => Cytidine monophosphate + PGP(18:0/18:0); catalyst: CDP-diacylglycerol--glycerol-3-phosphate 3-phosphatidyltransferase (Pgs1); EC 2.7.8.5
7. Water + PGP(18:0/18:0) => PG(18:0/18:0) + Phosphate; catalyst: Phosphatidylglycerophosphatase and protein-tyrosine phosphatase 1 (Ptpmt1)
8. CDP-DG(18:0/22:6(4Z,7Z,10Z,13Z,16Z,19Z)) + PG(18:0/18:0) => Cytidine monophosphate + CL(18:0/18:0/18:0/22:6(4Z,7Z,10Z,13Z,16Z,19Z)); catalyst: Cardiolipin synthase (CMP-forming) (Crls1)

## Linked pathways
Glycolysis via Dihydroxyacetone phosphate

## Proteins
Phosphatidate cytidylyltransferase (Cds2, G3V8W2); Phosphatidylglycerophosphatase and protein-tyrosine phosphatase 1 (Ptpmt1, G3V7B6); CDP-diacylglycerol--glycerol-3-phosphate 3-phosphatidyltransferase (Pgs1, D4A5W8); Cardiolipin synthase (CMP-forming) (Crls1, Q5U2V5); Glycerol-3-phosphate dehydrogenase [NAD(+)] (Gpd1l, D3ZAP9); Glycerol-3-phosphate acyltransferase 2, mitochondrial (Gpat2, D3ZI76); 1-acylglycerol-3-phosphate O-acyltransferase 1

## Metabolites
CDP-DG(18:0/18:0); CDP-DG(18:0/22:6(4Z,7Z,10Z,13Z,16Z,19Z)); CL(18:0/18:0/18:0/22:6(4Z,7Z,10Z,13Z,16Z,19Z)); Coenzyme A; Cytidine monophosphate; Cytidine triphosphate; Dihydroxyacetone phosphate; Glycerol 3-phosphate; Hydrogen Ion; LPA(18:0/0:0); NAD; NADH; PA(18:0/18:0); PG(18:0/18:0); PGP(18:0/18:0); Phosphate; Pyrophosphate; Stearoyl-CoA; Water

## References
PMID 15057822, PMID 22673903, PMID 15489334, PMID 15632090